Generated by homology with MetaCyc database (JunGeng/Microbiota-D3): palmitate biosynthesis II (bacteria and plants)
Organism: Anaerostipes caccae L1-92
9 reactions and 3 genes.

reaction | equation | compartment | EC | gene rule | PMID
(R)-3-hydroxypalmitoyl-[acyl-carrier-protein]:NADP+ oxidoreductase;(R)-3-hydroxypalmitoyl-[acp] reductase | 3-oxohexadecanoyl-acp + NADPH + H+ -> NADP+ + O-(S-3R-hydroxyhexadecanoylpantetheine-4'-phosphoryl)-L-serine residue | system | 2.3.1.86, 2.3.1.85, 1.1.1.100 | WP_006568558.1 | -
crotonyl-[acyl-carrier-protein] reductase (NADH);crotonyl-[acp] reductase | Crotonyl-ACPs + NADH + H+ -> Butyryl-ACP + NAD+ | system | 1.3.1.9 | fabV [WP_006566698.1] | -
(R)-3-hydroxyhexanoyl-[acyl-carrier-protein]:NADP+ oxidoreductase;(R)-3-hydroxyhexanoyl-[acp] reductase | 3-Oxohexanoyl-[acp] + NADPH + H+ -> NADP+ + D-3-Hydroxyhexanoyl-[acp] | system | 2.3.1.86, 2.3.1.85, 1.1.1.100 | WP_006568558.1 | -
acetoacetyl-[acp] reductase;acetoacyl-[acp] reductase;acetoacetyl-[acyl-carrier-protein]:NADPH+ oxidoreductase;acetoacetyl-[acyl-carrier protein] reductase;3-oxoacyl-[acyl-carrier-protein] reductase | Acetoacetyl-ACP + NADPH + H+ -> Beta-3-hydroxybutyryl-ACPs + NADP+ | system | 2.3.1.86, 2.3.1.85, 1.1.1.100 | WP_006568558.1 | -
(R)-3-hydroxydodecanoyl-[acp] reductase;(R)-3-hydroxydodecanoyl-[acyl-carrier-protein]:NADP+ oxidoreductase | 3-oxododecanoyl-acp + NADPH + H+ -> NADP+ + D-3-Hydroxydodecanoyl-[acp] | system | 2.3.1.86, 2.3.1.85, 1.1.1.100 | WP_006568558.1 | -
(R)-3-hydroxydecanoyl-[acp] reductase;(R)-3-hydroxydecanoyl-[acyl-carrier-protein]:NADP+ oxidoreductase | 3-oxodecanoyl-acp + NADPH + H+ -> (R)-3-Hydroxydecanoyl-[acyl-carrier protein] + NADP+ | system | 2.3.1.86, 2.3.1.85, 1.1.1.100 | WP_006568558.1 | -
(R)3-hydroxydecenoyl-[acp]-[acyl-carrier protein]hydro-lyase (trans-Delta2-decenoyl-[acyl-carrier-protein]-forming);(R)-3-hydroxydecanoyl-[acp] dehydratase;(3R)-3-hydroxydecanoyl-[acyl-carrier protein] dehydratase;3-hydroxydecanoyl-[acp] dehydrase;(3R)-3-hydroxydecanoyl-[acp] dehydratase;3-hydroxydecanoyl-[acyl-carrier-protein] dehydratase | (R)-3-Hydroxydecanoyl-[acyl-carrier protein] -> O-(S-2E-decenoylpantetheine-4'-phosphoryl)-L-serine residue + H2O | system | 2.3.1.86, 2.3.1.85, 4.2.1.59 | fabZ [WP_006568467.1] | -
(R)-3-hydroxyoctanoyl-[acyl-carrier-protein]:NADP+ oxidoreductase;(R)-3-hydroxyoctanoyl-[acp] reductase | 3-oxooctanoyl-acp + NADPH + H+ -> 3-Hydroxy-octanoyl-ACPs + NADP+ | system | 2.3.1.86, 2.3.1.85, 1.1.1.100 | WP_006568558.1 | -
(R)-3-hydroxymyristoyl-[acp] reductase;(R)-3-hydroxymyristoyl-[acyl-carrier-protein]:NADP+ oxidoreductase | 3-oxotetradecanoyl-acp + NADPH + H+ -> NADP+ + HMA | system | 2.3.1.86, 2.3.1.85, 1.1.1.100 | WP_006568558.1 | -

Genes: WP_006568558.1, fabZ, fabV